A KEGG organism pathway
Organism: Bordetella bronchiseptica RB50 (Prokaryotes > Bacteria > Betaproteobacteria > Bordetella)
Projected from a reference pathway through KEGG orthologs, so not all of it need apply to this organism.

[Reactions]
L-Tyrosine <=> 3-(4-Hydroxyphenyl)pyruvate. L-Tyrosine + 2-Oxoglutarate <=> 3-(4-Hydroxyphenyl)pyruvate + L-Glutamate (R00734, EC 2.6.1.1, 2.6.1.57, 2.6.1.9). Catalysed by aspartate aminotransferase: aatB (BB0687), aatB (BB1045), aspC (BB3306), BB3570, aatA (BB4722); histidinol-phosphate aminotransferase: hisC (BB3171), hisC (BB4855); aromatic-amino-acid transaminase: tyrB (BB1182), tyrB (BB2272).
Prephenate => 3-(4-Hydroxyphenyl)pyruvate. Prephenate + NAD+ <=> 3-(4-Hydroxyphenyl)pyruvate + CO2 + NADH + H+ (R01728, EC 1.3.1.12). Catalysed by prephenate dehydrogenase: tyrA (BB3470).

The pathway described above: Novobiocin biosynthesis - Bordetella bronchiseptica RB50
KEGG pathway bbr00401
Class: Metabolism > Biosynthesis of other secondary metabolites
